Amino sugar and nucleotide sugar metabolism in Bacillus cereus (strain B4264)
Subsystem of Path2Models BMID000000141991, a genome-scale metabolic model of Bacillus cereus (strain B4264). It holds 35 reactions and 58 genes.
The model assigns no subsystems; reactions are grouped by the KEGG pathway of their KEGG reaction, so a group may be only a fragment of its pathway. Arrows are two-way because the pipeline did not curate directions.

reaction | equation | compartment | EC | gene rule | PMID
UDP-glucose 4-epimerase | UDP-D-glucose(2-) <=> UDP-alpha-D-galactose | intracellular | 5.1.3.2 | BCB4264_A0323 or BCB4264_A0510 or BCB4264_A5388 or BCB4264_A5574 or MetaCyc_GI1K_324_MONOMER or MetaCyc_GI1K_5339_MONOMER or MetaCyc_GI1K_5523_MONOMER | -
UDP-N-acetyl-D-glucosamine 2-epimerase | H2O + UDP-N-acetyl-alpha-D-glucosamine(2-) <=> H(+) + UDP + N-acetyl-alpha-D-mannosamine | intracellular | 3.2.1.-, 3.2.1.183, 5.1.3.14 | BCB4264_A5320 | -
N-Acetyl-D-glucosamine-6-phosphate amidohydrolase | H2O + N-acetyl-D-glucosamine 6-phosphate <=> acetate + 2-ammonio-2-deoxy-D-glucopyranose 6-phosphate(1-) | intracellular | 3.5.1.25 | BCB4264_A4164 or MetaCyc_GI1K_4126_MONOMER | -
L-glutamine:D-fructose-6-phosphate isomerase (deaminating) | L-glutamine zwitterion + beta-D-fructofuranose 6-phosphate(2-) <=> 2-ammonio-2-deoxy-D-glucopyranose 6-phosphate(1-) + L-glutamate | intracellular | 2.6.1.16 | BCB4264_A0191 or BCB4264_A4163 or MetaCyc_GI1K_193_MONOMER | -
D-glucosamine-6-phosphate aminohydrolase (ketol isomerizing) | H2O + 2-ammonio-2-deoxy-D-glucopyranose 6-phosphate(1-) <=> NH4(+) + beta-D-fructofuranose 6-phosphate(2-) | intracellular | 3.5.99.6 | BCB4264_A4163 or BCB4264_A0191 or MetaCyc_GI1K_4125_MONOMER | -
alpha-D-Glucose 6-phosphate ketol-isomerase | beta-D-fructofuranose 6-phosphate(2-) <=> alpha-D-glucose 6-phosphate(2-) | intracellular | 5.3.1.9 | BCB4264_A5030 or MetaCyc_GI1K_4985_MONOMER | -
Protein-N(pai)-phosphohistidine:sugar N(pai)-phosphotransferase | 2 H(+) + alpha-D-glucose 6-phosphate(2-) + Protein histidine <=> D-glucopyranose + Protein N(pi)-phospho-L-histidine | intracellular | 2.7.1.69 | BCB4264_A0428 or BCB4264_A5442 | -
Protein-N(pai)-phosphohistidine:sugar N(pai)-phosphotransferase | 2 H(+) + N-acetyl-beta-muramate 6-phosphate + Protein histidine <=> N-acetylmuramate + Protein N(pi)-phospho-L-histidine | intracellular | 2.7.1.69 | BCB4264_A5442 | -
Protein-N(pai)-phosphohistidine:sugar N(pai)-phosphotransferase | 2 H(+) + 2-ammonio-2-deoxy-D-glucopyranose 6-phosphate(1-) + Protein histidine <=> 2-ammonio-2-deoxy-D-glucopyranose + Protein N(pi)-phospho-L-histidine | intracellular | 2.7.1.69 | BCB4264_A4159 | -
Protein-N(pai)-phosphohistidine:sugar N(pai)-phosphotransferase | 2 H(+) + N-acetyl-D-glucosamine 6-phosphate + Protein histidine <=> N-acetyl-D-glucosamine + Protein N(pi)-phospho-L-histidine | intracellular | 2.7.1.69 | BCB4264_A0503 | -
D-Mannitol:NAD+ 2-oxidoreductase | H2O + chitin <=> N-acetyl-D-glucosamine + chitin | intracellular | 3.2.1.14 | BCB4264_A0450 or BCB4264_A3824 | -
[1,4-(N-Acetyl-beta-D-glucosaminyl)]n glycanohydrolase | H2O + chitin <=> N-acetyl-D-glucosaminide + chitin | intracellular | 3.2.1.14 | BCB4264_A0450 or BCB4264_A3824 | -
alpha-D-Glucose 1-phosphate 1,6-phosphomutase | alpha-D-glucose 6-phosphate(2-) <=> alpha-D-glucose 1-phosphate(2-) | intracellular | 5.4.2.10, 5.4.2.2, 5.4.2.5, 5.4.2.6, 5.4.2.8 | BCB4264_A5051 or MetaCyc_GI1K_5006_MONOMER | -
UTP:alpha-D-glucose-1-phosphate uridylyltransferase | H(+) + diphosphate(3-) + UDP-D-glucose(2-) <=> H(+) + UTP (3-) + alpha-D-glucose 1-phosphate(2-) | intracellular | 2.7.7.9 | BCB4264_A5050 or MetaCyc_GI1K_5005_MONOMER | -
CTP:alpha-D-glucose-1-phosphate cytidylyltransferase | H(+) + diphosphate(3-) + CDP-D-glucose(2-) <=> H(+) + CTP(3-) + alpha-D-glucose 1-phosphate(2-) | intracellular | 2.7.7.33 | BCB4264_A3373 or BCB4264_A3526 or MetaCyc_GI1K_3344_MONOMER or MetaCyc_GI1K_3497_MONOMER | -
ATP:alpha-D-glucose-1-phosphate adenylyltransferase | H(+) + ATP + alpha-D-glucose 1-phosphate(2-) <=> diphosphate(3-) + ADP-D-glucose | intracellular | 2.7.7.27 | BCB4264_A4997 or BCB4264_A4998 or MetaCyc_GI1K_4952_MONOMER | -
GTP:alpha-D-mannose-1-phosphate guanylyltransferase | H(+) + GTP + alpha-D-mannose 1-phosphate(2-) <=> diphosphate(3-) + GDP-alpha-D-mannose | intracellular | 2.7.7.13 | BCB4264_A4381 | -
GDP:D-mannose-1-phosphate guanylyltransferase | H(+) + GDP-alpha-D-mannose + phosphate <=> H(+) + GDP(2-) + alpha-D-mannose 1-phosphate(2-) | intracellular | 2.7.7.22 | BCB4264_A4381 | -
D-mannose 6-phosphate 1,6-phosphomutase | alpha-D-mannose 1-phosphate(2-) <=> D-mannopyranose 6-phosphate(2-) | intracellular | 5.4.2.8 | BCB4264_A4381 or MetaCyc_GI1K_5006_MONOMER | -
D-mannose-6-phosphate aldose-ketose-isomerase | beta-D-fructofuranose 6-phosphate(2-) <=> D-mannopyranose 6-phosphate(2-) | intracellular | 5.3.1.8 | - | -
UTP:N-acetyl-alpha-D-glucosamine-1-phosphate uridylyltransferase | H(+) + diphosphate(3-) + UDP-N-acetyl-alpha-D-glucosamine(2-) <=> H(+) + UTP (3-) + N-acetyl-alpha-D-glucosamine 1-phosphate(2-) | intracellular | 2.7.7.23 | BCB4264_A0054 or MetaCyc_GI1K_56_MONOMER | -
Acetyl-CoA:D-glucosamine-1-phosphate N-acetyltransferase | H(+) + CoA + N-acetyl-alpha-D-glucosamine 1-phosphate(2-) <=> acetyl-CoA(4-) + alpha-D-glucosamine 1-phosphate(1-) | intracellular | 2.3.1.157 | BCB4264_A0054 or MetaCyc_GI1K_56_MONOMER | -
acetyl-CoA:D-glucosamine-6-phosphate N-acetyltransferase | H(+) + CoA + N-acetyl-D-glucosamine 6-phosphate <=> acetyl-CoA(4-) + 2-ammonio-2-deoxy-D-glucopyranose 6-phosphate(1-) | intracellular | 2.3.1.4 | BCB4264_A4164 | -
D-Glucosamine 1-phosphate 1,6-phosphomutase | alpha-D-glucosamine 1-phosphate(1-) <=> 2-ammonio-2-deoxy-D-glucopyranose 6-phosphate(1-) | intracellular | 5.4.2.10, 5.4.2.2 | BCB4264_A0189 or MetaCyc_GI1K_191_MONOMER | -
ATP:alpha-D-glucose 6-phosphotransferase | H(+) + alpha-D-glucose 6-phosphate(2-) + ADP <=> ATP + alpha-D-glucose | intracellular | 2.7.1.1, 2.7.1.2 | BCB4264_A4377 | -
Polyphosphate:D-glucose 6-phosphotransferase | an oligophosphate + alpha-D-glucose <=> an oligophosphate + alpha-D-glucose 6-phosphate(2-) | intracellular | 2.7.1.63 | BCB4264_A4377 | -
ATP:D-fructose 6-phosphotransferase | H(+) + ADP + beta-D-fructofuranose 6-phosphate(2-) <=> beta-D-fructofuranose + ATP | intracellular | 2.7.1.1, 2.7.1.4 | BCB4264_A0808 | -
UDP-N-acetyl-D-glucosamine 2-epimerase | UDP-N-acetyl-alpha-D-glucosamine(2-) <=> UDP-N-acetyl-alpha-D-mannosamine | intracellular | 5.1.3.14 | BCB4264_A5320 or MetaCyc_GI1K_5272_MONOMER | -
Phosphoenolpyruvate:UDP-N-acetyl-D-glucosamine 1-carboxyvinyl-transferase | UDP-N-acetyl-alpha-D-glucosamine(2-) + phosphoenolpyruvate <=> UDP-N-acetyl-3-O-(1-carboxylatovinyl)-alpha-D-glucosamine + phosphate | intracellular | 2.5.1.7 | BCB4264_A5408 or BCB4264_A5457 or MetaCyc_GI1K_5359_MONOMER or MetaCyc_GI1K_5408_MONOMER | -
UDP-N-acetylmuramate:NADP+ oxidoreductase | H(+) + NADH(2-) + UDP-N-acetyl-3-O-(1-carboxylatovinyl)-alpha-D-glucosamine <=> UDP-N-acetyl-alpha-D-muramate + NAD(+) | intracellular | 1.1.1.158 | BCB4264_A4010 or BCB4264_A5216 | -
UDP-glucose:NAD+ 6-oxidoreductase | H2O + UDP-D-glucose(2-) + 2 NAD(+) <=> 3 H(+) + 2 NADH(2-) + UDP-alpha-D-glucuronate(3-) | intracellular | 1.1.1.22 | BCB4264_A5321 or MetaCyc_GI1K_5273_MONOMER | -
UDP-N-acetylmuramate:NADP+ oxidoreductase | H(+) + UDP-N-acetyl-3-O-(1-carboxylatovinyl)-alpha-D-glucosamine + NADPH <=> NADP(+) + UDP-N-acetyl-alpha-D-muramate | intracellular | 1.1.1.158 | BCB4264_A4010 or BCB4264_A5216 or MetaCyc_GI1K_3976_MONOMER or MetaCyc_GI1K_5170_MONOMER | -
CDP-abequose:NADP+ 4-oxidoreductase | H(+) + CDP-4-dehydro-3,6-dideoxy-D-glucose(2-) + NADPH <=> CDP-alpha-D-abequose + NADP(+) | intracellular | 1.1.1.341, 4.2.1.- | MetaCyc_GI1K_3499_MONOMER | -
N-acetylmuramate 6-phosphate hydro-lyase (N-acetyl-D-glucosamine 6-phosphate forming) | (R)-lactate + N-acetyl-D-glucosamine 6-phosphate <=> N-acetyl-beta-muramate 6-phosphate + H2O | intracellular | 4.2.1.126 | BCB4264_A0876 or MetaCyc_GI1K_870_MONOMER | -
CDPglucose 4,6-hydro-lyase | CDP-4-dehydro-6-deoxy-D-glucose(2-) + H2O <=> CDP-D-glucose(2-) | intracellular | 4.2.1.45 | BCB4264_A3374 or BCB4264_A3529 or MetaCyc_GI1K_3345_MONOMER or MetaCyc_GI1K_3500_MONOMER | -